One subsystem of MGYG000311580.gff (ParkinsonLab/ChickenGIT_modeling), a genome-scale metabolic model of an organism or community that the file does not name: 11 reactions and 1 gene.

- H2O + NAD + p-Hydroxybenzaldehyde <-> 2 H+ + NADH + 4-Hydroxybenzoate in the cytosol. 4-hydroxybenzaldehyde:NAD+ oxidoreductase (EC 1.2.1.28), encoded by MGYG000311580_24_27289_26024. KEGG R01293; MetaNetX MNXR105209.
- H2O + NADP + p-Hydroxybenzaldehyde <-> 2 H+ + NADPH + 4-Hydroxybenzoate in the cytosol. 4-Hydroxybenzaldehyde:NADP+ oxidoreductase (EC 1.2.1.7), encoded by MGYG000311580_24_27289_26024. KEGG R01294; MetaNetX MNXR106904.
- H2O + NAD + Benzaldehyde <-> 2 H+ + NADH + Benzoate in the cytosol. Benzaldehyde:NAD+ oxidoreductase (EC 1.2.1.28), encoded by MGYG000311580_24_27289_26024. KEGG R01419, R01486; MetaNetX MNXR96365.
- H2O + NADP + Benzaldehyde <-> 2 H+ + NADPH + Benzoate in the cytosol. benzaldehyde:NADP+ oxidoreductase (EC 1.2.1.7), encoded by MGYG000311580_24_27289_26024. KEGG R01420; MetaNetX MNXR106982.
- H2O + NADP + p-Tolualdehyde <-> 2 H+ + NADPH + Toluate in the cytosol. p-Methylbenzaldehyde:NADP+ oxidoreductase (EC 1.2.1.7), encoded by MGYG000311580_24_27289_26024. KEGG R05289; MetaNetX MNXR109459.
- H2O + NAD + p-Tolualdehyde <-> 2 H+ + NADH + Toluate in the cytosol. Benzaldehyde dehydrogenase (EC 1.2.1.7), encoded by MGYG000311580_24_27289_26024. MetaNetX MNXR95031.
- H2O + NADP + o-Tolualdehyde <-> 2 H+ + NADPH + o-Toluate in the cytosol. rxn03934 (EC 1.2.1.7), encoded by MGYG000311580_24_27289_26024. KEGG R05663; MetaNetX MNXR109745.
- H2O + NADP + m-Tolualdehyde <-> 2 H+ + NADPH + m-toluate in the cytosol. rxn03935 (EC 1.2.1.7), encoded by MGYG000311580_24_27289_26024. KEGG R05664; MetaNetX MNXR109746.
- H2O + NAD + m-Tolualdehyde <-> 2 H+ + NADH + m-toluate in the cytosol. Benzaldehyde dehydrogenase (EC 1.2.1.7), encoded by MGYG000311580_24_27289_26024. MetaNetX MNXR94915.
- H2O + NADP + 3-Hydroxybenzaldehyde <-> 2 H+ + NADPH + 3-Hydroxybenzoate in the cytosol. 3-hydroxybenzaldehyde:NADP+ oxidoreductase (EC 1.2.1.7), encoded by MGYG000311580_24_27289_26024. KEGG R07666; MetaNetX MNXR111261.
- H2O + NAD + 3-Hydroxybenzaldehyde <-> 2 H+ + NADH + 3-Hydroxybenzoate in the cytosol. 3-hydroxybenzaldehyde:NAD+ oxidoreductase (EC 1.2.1.28), encoded by MGYG000311580_24_27289_26024. KEGG R07667; MetaNetX MNXR111262.

Subsystem: mandelate degradation I